One subsystem of Path2Models BMID000000142598, a genome-scale metabolic model of Streptococcus pneumoniae SPN034156: 10 reactions and 7 genes.
The model assigns no subsystems; reactions are grouped by the KEGG pathway of their KEGG reaction, so a group may be only a fragment of its pathway. Arrows are two-way because the pipeline did not curate directions.

1. Nicotinate-nucleotide:pyrophosphate phosphoribosyltransferase (carboxylating), EC 2.4.2.19
   2 H(+) + 5-phosphoribosyl diphosphate + quinolinate(2-) <=> diphosphate(3-) + CO(2) + nicotinate beta-D-ribonucleotide  (intracellular)
   Genes: SPN034156_08550

2. ATP:nicotinamide-nucleotide adenylyltransferase, EC 2.7.7.1, 2.7.7.18
   H(+) + nicotinate beta-D-ribonucleotide + ATP <=> diphosphate(3-) + deamido-NAD(2-)  (intracellular)
   Genes: SPN034156_06250

3. deamido-NAD+:ammonia ligase (AMP-forming), EC 6.3.1.5, 6.3.5.1
   H(+) + diphosphate(3-) + AMP + NAD(+) <=> NH4(+) + ATP + deamido-NAD(2-)  (intracellular)
   Genes: SPN034156_03380

4. Deamido-NAD+:L-glutamine amido-ligase (AMP-forming), EC 6.3.1.5, 6.3.5.1
   H2O + ATP + deamido-NAD(2-) + L-glutamine zwitterion <=> H(+) + diphosphate(3-) + AMP + NAD(+) + L-glutamate  (intracellular)
   Genes: SPN034156_03380

5. ATP:nicotinamide-nucleotide adenylyltransferase, EC 2.7.7.1, 2.7.7.18
   H(+) + ATP + beta-nicotinamide D-ribonucleotide <=> diphosphate(3-) + NAD(+)  (intracellular)
   Genes: SPN034156_06250

6. ATP:NAD+ 2'-phosphotransferase, EC 2.7.1.23
   H(+) + NADP(+) + ADP <=> ATP + NAD(+)  (intracellular)
   Genes: SPN034156_00950

7. NADPH:NAD+ oxidoreductase, EC 1.6.1.1, 1.6.1.2
   NADPH + NAD(+) <=> NADH(2-) + NADP(+)  (intracellular)
   Genes: SPN034156_00950

8. Nicotinate D-ribonucleotide:diphosphate phosphoribosyltransferase, EC 2.4.2.11
   H(+) + nicotinate + 5-phosphoribosyl diphosphate <=> diphosphate(3-) + nicotinate beta-D-ribonucleotide  (intracellular)
   Genes: SPN034156_03390

9. Nicotinate D-ribonucleoside:orthophosphate ribosyltransferase, EC 2.4.2.1
   H(+) + nicotinate + alpha-D-ribose 1-phosphate(2-) <=> beta-D-ribosylnicotinate + phosphate  (intracellular)
   Genes: SPN034156_17940 or SPN034156_17960

10. N-Ribosylnicotinamide:orthophosphate ribosyltransferase, EC 2.4.2.1
   H(+) + nicotinamide + alpha-D-ribose 1-phosphate(2-) <=> beta-nicotinamide D-riboside + phosphate  (intracellular)
   Genes: SPN034156_17940 or SPN034156_17960

Genes: SPN034156_08550, SPN034156_17940, SPN034156_17960, SPN034156_06250, SPN034156_03380, SPN034156_03390, SPN034156_00950

Subsystem: Nicotinate and nicotinamide metabolism